Cardiolipin Biosynthesis CL(i-13:0/i-13:0/a-13:0/a-25:0) (SMP0057229, PW058150)

Organism: Homo sapiens
Category: Disease

Reactions and transport
1. NADH + Dihydroxyacetone phosphate + Hydrogen Ion => NAD + Glycerol 3-phosphate; catalysed by Glycerol-3-phosphate dehydrogenase [NAD(+)], cytoplasmic (GPD1)
2. Isotridecanoyl-CoA + Glycerol 3-phosphate => Coenzyme A + LPA(i-13:0/0:0); catalysed by Glycerol-3-phosphate acyltransferase 1, mitochondrial (GPAM)
3. LPA(i-13:0/0:0) + Isotridecanoyl-CoA => Coenzyme A + PA(i-13:0/i-13:0); catalysed by 1-acyl-sn-glycerol-3-phosphate acyltransferase epsilon (AGPAT5)
4. Cytidine triphosphate + PA(i-13:0/i-13:0) => CDP-DG(i-13:0/i-13:0) + Pyrophosphate; catalysed by Phosphatidate cytidylyltransferase 2 (CDS2); EC 2.7.7.41
5. CDP-DG(i-13:0/i-13:0) + Glycerol 3-phosphate => Cytidine monophosphate + PGP(i-13:0/i-13:0); catalysed by CDP-diacylglycerol--glycerol-3-phosphate 3-phosphatidyltransferase, mitochondrial (PGS1); EC 2.7.8.5
6. Water + PGP(i-13:0/i-13:0) => Phosphate + PG(i-13:0/i-13:0); catalysed by Phosphatidylglycerophosphatase and protein-tyrosine phosphatase 1 (PTPMT1)
7. CDP-DG(a-13:0/a-25:0) + PG(i-13:0/i-13:0) => Cytidine monophosphate + CL(i-13:0/i-13:0/a-13:0/a-25:0); catalysed by Cardiolipin synthase (CRLS1)

Linked pathways
Glycolysis via Dihydroxyacetone phosphate

Proteins
Phosphatidate cytidylyltransferase 2 (CDS2, O95674); Cardiolipin synthase (CRLS1, Q9UJA2); CDP-diacylglycerol--glycerol-3-phosphate 3-phosphatidyltransferase, mitochondrial (PGS1, Q32NB8); Glycerol-3-phosphate acyltransferase 1, mitochondrial (GPAM, Q9HCL2); Glycerol-3-phosphate dehydrogenase [NAD(+)], cytoplasmic (GPD1, P21695); Phosphatidylglycerophosphatase and protein-tyrosine phosphatase 1 (PTPMT1, Q8WUK0); 1-acyl-sn-glycerol-3-phosphate acyltransferase epsilon (AGPAT5, Q9NUQ2)

Metabolites
CDP-DG(a-13:0/a-25:0); CDP-DG(i-13:0/i-13:0); CL(i-13:0/i-13:0/a-13:0/a-25:0); Coenzyme A; Cytidine monophosphate; Cytidine triphosphate; Dihydroxyacetone phosphate; Glycerol 3-phosphate; Hydrogen Ion; Isotridecanoyl-CoA; LPA(i-13:0/0:0); NAD; NADH; PA(i-13:0/i-13:0); PG(i-13:0/i-13:0); PGP(i-13:0/i-13:0); Phosphate; Pyrophosphate; Water

Description
Cardiolipin (CL) is an important component of the inner mitochondrial membrane where it constitutes about 20% of the total lipid composition. It is essential for the optimal function of numerous enzymes that are involved in mitochondrial energy metabolism. (Wikipedia) Cardiolipin biosynthesis occurs mainly in the mitochondria, but there also exists an alternative synthesis route for CDP-diacylglycerol that takes place in the endoplasmic reticulum. This second route may supplement this pathway. All membrane-localized enzymes are coloured dark green in the image. First, dihydroxyacetone phosphate (or glycerone phosphate) from glycolysis is used by the cytosolic enzyme glycerol-3-phosphate dehydrogenase [NAD(+)] to synthesize sn-glycerol 3-phosphate. Second, the mitochondrial outer membrane enzyme glycerol-3-phosphate acyltransferase esterifies an acyl-group to the sn-1 position of sn-glycerol 3-phosphate to form 1-acyl-sn-glycerol 3-phosphate (lysophosphatidic acid or LPA). Third, the enzyme 1-acyl-sn-glycerol-3-phosphate acyltransferase converts LPA into phosphatidic acid (PA or 1,2-diacyl-sn-glycerol 3-phosphate) by esterifying an acyl-group to the sn-2 position of the glycerol backbone. PA is then transferred to the inner mitochondrial membrane to continue cardiolipin synthesis. Fourth, magnesium-dependent phosphatidate cytidylyltransferase catalyzes the conversion of PA into CDP-diacylglycerol. Fifth, CDP-diacylglycerol--glycerol-3-phosphate 3-phosphatidyltransferase synthesizes phosphatidylglycerophosphate (PGP). Sixth, phosphatidylglycerophosphatase and protein-tyrosine phosphatase dephosphorylates PGP to form phosphatidylglycerol (PG). Last, cardiolipin synthase catalyzes the synthesis of cardiolipin by transferring a phosphatidyl group from a second CDP-diacylglycerol to PG. It requires a divalent metal cation cofactor. Newly synthesized cardiolipins undergo remodeling, a process carried out by the enzyme tafazzin. A mutated tafazzin gene disrupts this post-synthetic remodeling and causes Barth syndrome (BTHS), an X-linked human disease (PMID: 16973164). BTHS patients seem to lack acyl specificity and consequently, many potential cardiolipin species can exist (PMID: 16226238).

References
PMID 16678169, PMID 21173190, PMID 22409430, PMID 18238778, PMID 16460752, PMID 24549054, PMID 7772607, PMID 14702039, PMID 17974005